Exchange and demand reactions in Penicillium nalgiovense
Subsystem of Penicillium nalgiovense (RamanLab/Metabolic-Modelling-of-the-ISS-Microbiome), a genome-scale metabolic model of Penicillium nalgiovense. It holds 173 reactions.

Boundary reactions, extracellular space, both ways: 2-oxy-but-3-enoate; Anthranilate; L-Cysteine; hexanoylpenicillin; L-Asparagine; Ethanol; Glycine; Chitin; L-Alanine; L-Arabinose; L-Tryptophan; L-Ribulose; Decanoate; Chitosan; Citrulline; L-Phenylalanine; 4-hydroxyphenoxyacetate; Guanine; Isopenicillin N; NH3; CO2; TRHL; Adenine; Arachidic acid; Melibiose; phenoxymethylpenicilloic acid; Acetate; Valerate; octadecatrienoate; Isocitrate; hexadecadienoate; Pimelate; L-Aspartate; H+; Melitose; H2O2; CELB; Benzylpenicilloic acid; L-Threonine; Xylose; L-Leucine; GTP; Hexanoate; Nicotinamide; D-Mannose; CoA; 2-hydroxybenzylpenicillin; L-Cystine; L-Arginine; 4-Hydroxybenzoate; D-Fructose; L-Proline; Heme; Acyl-CoA; D-Lyxitol; D-Arabinose; L-Histidine; NADP; D-Mannitol; TTP; 6-Aminopenicillanate; L-Serine; ACV; Urea; starch; Choline; 5-Aminolevulinate; Ornithine; Oxalate; L-Methionine; heptadecenoate; HPA; Folate; Palmitate; N-Acetyl-D-glucosamine; Methanol; L-Lysine; L-Sorbose; Penicillin V; (17:0); L-Malate; XAN; Cytosine; GLCN; Chitobiose; Xylitol; D-Galacturonate; Nitrate; Cellobiose-1,5-lactone; Sucrose; beta-D-Glucose; Fumarate; Ergosterol; Penicillin G; Pyruvate; beta-Alanine; L-2-Aminoadipate; Amylotriose; Gluconolactone; Arabinan; L-Iditol; D-Ribose; L-Valine; Cyanate; Propionate; Phosphate; O2; Formate; Biomass; GSH; H2S; FMN; L-Tyrosine; octanoate; ddca; Succinate; Phenoxyacetate; L-Glutamate; H2O; Nitrite; GABA; Mannan; octadecadienoate; 6-oxopiperidine-2-carboxylate; Sulfate; Quinolinate; 8-hydroxypenillic acid; Ethylnitronate; octanoylpenicillin; Thiamin; GLUM; Glycogen; Pectate; PACT; L-Glutamine; HYXN; Pentadecylic acid; Galactose; Sulfite; artificial penicillin; ocdca; S; 2-Oxoglutarate; 1,3-beta-Glucan; LACT; Maltose; Phospholipids; octadecenoate; Oxaloacetate; L-Isoleucine.
Boundary reactions, extracellular space, both ways: artificial protein; Uracil; L-Lactate; Myristic acid; D-Glucose; Glycolate; Cellulose; ABEE; Glycerol; L-dopaquinone; Homocysteine; Riboflavin; Uridine; hexadecenoate; Xylans; Citrate; Butyrate; L-Lyxitol; L-Inositol; 4-hydroxyphenoxymethylpenicillin; Nonanoate.
Boundary reactions, cytosol, leaves the system: Biomass; S-Adenosyl-4-methylthio-2-oxobutanoate.